One subsystem of SRR9274711.asm1 (Gibbons-Lab/2021_microbiome_course_data), a genome-scale metabolic model of an organism or community that the file does not name: 195 reactions and 91 genes (part 2 of 2).
The model file names no subsystems; reactions are grouped by the subsystem or pathway that their identifiers have in BiGG, VMH, KEGG or MetaCyc, so a group may be only a fragment of its pathway.

100. Phosphatidylethanolamine transport via ABC system (n-C14:1, periplasm)
   ATP [cytosol] + H2O [cytosol] + Phosphatidylethanolamine (ditetradec-7-enoyl, n-C14:1) [cytosol] => ADP [cytosol] + H+ [cytosol] + Phosphatidylethanolamine (ditetradec-7-enoyl, n-C14:1) [periplasm] + Phosphate [cytosol]
   Genes: k141_36_37

101. Phosphatidylethanolamine transport via ABC system (n-C16:0, periplasm)
   ATP [cytosol] + H2O [cytosol] + Phosphatidylethanolamine (dihexadecanoyl, n-C16:0) [cytosol] => ADP [cytosol] + H+ [cytosol] + Phosphatidylethanolamine (dihexadecanoyl, n-C16:0) [periplasm] + Phosphate [cytosol]
   Genes: k141_36_37

102. Phosphatidylethanolamine transport via ABC system (n-C16:1, periplasm)
   ATP [cytosol] + H2O [cytosol] + Phosphatidylethanolamine (dihexadec-9enoyl, n-C16:1) [cytosol] => ADP [cytosol] + H+ [cytosol] + Phosphatidylethanolamine (dihexadec-9enoyl, n-C16:1) [periplasm] + Phosphate [cytosol]
   Genes: k141_36_37

103. Phosphatidylethanolamine transport via ABC system (n-C18:0, periplasm)
   ATP [cytosol] + H2O [cytosol] + Phosphatidylethanolamine (dioctadecanoyl, n-C18:0) [cytosol] => ADP [cytosol] + H+ [cytosol] + Phosphatidylethanolamine (dioctadecanoyl, n-C18:0) [periplasm] + Phosphate [cytosol]
   Genes: k141_36_37

104. Phosphatidylethanolamine transport via ABC system (n-C18:1, periplasm)
   ATP [cytosol] + H2O [cytosol] + Phosphatidylethanolamine (dioctadec-11-enoyl, n-C18:1) [cytosol] => ADP [cytosol] + H+ [cytosol] + Phosphatidylethanolamine (dioctadec-11-enoyl, n-C18:1) [periplasm] + Phosphate [cytosol]
   Genes: k141_36_37

105. Phosphatidylglycerol transport via ABC system (n-C12:0, periplasm)
   ATP [cytosol] + H2O [cytosol] + Phosphatidylglycerol (didodecanoyl, n-C12:0) [cytosol] => ADP [cytosol] + H+ [cytosol] + Phosphatidylglycerol (didodecanoyl, n-C12:0) [periplasm] + Phosphate [cytosol]
   Genes: k141_36_37

106. Phosphatidylglycerol transport via ABC system (n-C14:0, periplasm)
   ATP [cytosol] + H2O [cytosol] + Phosphatidylglycerol (ditetradecanoyl, n-C14:0) [cytosol] => ADP [cytosol] + H+ [cytosol] + Phosphatidylglycerol (ditetradecanoyl, n-C14:0) [periplasm] + Phosphate [cytosol]
   Genes: k141_36_37

107. Phosphatidylglycerol transport via ABC system (n-C14:1, periplasm)
   ATP [cytosol] + H2O [cytosol] + Phosphatidylglycerol (ditetradec-7-enoyl, n-C14:1) [cytosol] => ADP [cytosol] + H+ [cytosol] + Phosphatidylglycerol (ditetradec-7-enoyl, n-C14:1) [periplasm] + Phosphate [cytosol]
   Genes: k141_36_37

108. Phosphatidylglycerol transport via ABC system (n-C16:0, periplasm)
   ATP [cytosol] + H2O [cytosol] + Phosphatidylglycerol (dihexadecanoyl, n-C16:0) [cytosol] => ADP [cytosol] + H+ [cytosol] + Phosphatidylglycerol (dihexadecanoyl, n-C16:0) [periplasm] + Phosphate [cytosol]
   Genes: k141_36_37

109. Phosphatidylglycerol transport via ABC system (n-C16:1, periplasm)
   ATP [cytosol] + H2O [cytosol] + Phosphatidylglycerol (dihexadec-9-enoyl, n-C16:1) [cytosol] => ADP [cytosol] + H+ [cytosol] + Phosphatidylglycerol (dihexadec-9-enoyl, n-C16:1) [periplasm] + Phosphate [cytosol]
   Genes: k141_36_37

110. Phosphatidylglycerol transport via ABC system (n-C18:0, periplasm)
   ATP [cytosol] + H2O [cytosol] + Phosphatidylglycerol (dioctadecanoyl, n-C18:0) [cytosol] => ADP [cytosol] + H+ [cytosol] + Phosphatidylglycerol (dioctadecanoyl, n-C18:0) [periplasm] + Phosphate [cytosol]
   Genes: k141_36_37

111. Phosphatidylglycerol transport via ABC system (n-C18:1, periplasm)
   ATP [cytosol] + H2O [cytosol] + Phosphatidylglycerol (dioctadec-11-enoyl, n-C18:1) [cytosol] => ADP [cytosol] + H+ [cytosol] + Phosphatidylglycerol (dioctadec-11-enoyl, n-C18:1) [periplasm] + Phosphate [cytosol]
   Genes: k141_36_37

112. Phosphatidylglycerophosphate transport via ABC system (n-C12:0, periplasm)
   ATP [cytosol] + H2O [cytosol] + Phosphatidylglycerophosphate (didodecanoyl, n-C12:0) [cytosol] => ADP [cytosol] + H+ [cytosol] + Phosphatidylglycerophosphate (didodecanoyl, n-C12:0) [periplasm] + Phosphate [cytosol]
   Genes: k141_36_37

113. Phosphatidylglycerophosphate transport via ABC system (n-C14:0, periplasm)
   ATP [cytosol] + H2O [cytosol] + Phosphatidylglycerophosphate (ditetradecanoyl, n-C14:0) [cytosol] => ADP [cytosol] + H+ [cytosol] + Phosphatidylglycerophosphate (ditetradecanoyl, n-C14:0) [periplasm] + Phosphate [cytosol]
   Genes: k141_36_37

114. Phosphatidylglycerophosphate transport via ABC system (n-C14:1, periplasm)
   ATP [cytosol] + H2O [cytosol] + Phosphatidylglycerophosphate (ditetradec-7-enoyl, n-C14:1) [cytosol] => ADP [cytosol] + H+ [cytosol] + Phosphatidylglycerophosphate (ditetradec-7-enoyl, n-C14:1) [periplasm] + Phosphate [cytosol]
   Genes: k141_36_37

115. Phosphatidylglycerophosphate transport via ABC system (n-C16:0, periplasm)
   ATP [cytosol] + H2O [cytosol] + Phosphatidylglycerophosphate (dihexadecanoyl, n-C16:0) [cytosol] => ADP [cytosol] + H+ [cytosol] + Phosphatidylglycerophosphate (dihexadecanoyl, n-C16:0) [periplasm] + Phosphate [cytosol]
   Genes: k141_36_37

116. Phosphatidylglycerophosphate transport via ABC system (n-C16:1, periplasm)
   ATP [cytosol] + H2O [cytosol] + Phosphatidylglycerophosphate (dihexadec-9-enoyl, n-C16:1) [cytosol] => ADP [cytosol] + H+ [cytosol] + Phosphatidylglycerophosphate (dihexadec-9-enoyl, n-C16:1) [periplasm] + Phosphate [cytosol]
   Genes: k141_36_37

117. Phosphatidylglycerophosphate transport via ABC system (n-C18:0, periplasm)
   ATP [cytosol] + H2O [cytosol] + Phosphatidylglycerophosphate (dioctadecanoyl, n-C18:0) [cytosol] => ADP [cytosol] + H+ [cytosol] + Phosphatidylglycerophosphate (dioctadecanoyl, n-C18:0) [periplasm] + Phosphate [cytosol]
   Genes: k141_36_37

118. Phosphatidylglycerophosphate transport via ABC system (n-C18:1, periplasm)
   ATP [cytosol] + H2O [cytosol] + Phosphatidylglycerophosphate (dioctadec-11-enoyl, n-C18:1) [cytosol] => ADP [cytosol] + H+ [cytosol] + Phosphatidylglycerophosphate (dioctadec-11-enoyl, n-C18:1) [periplasm] + Phosphate [cytosol]
   Genes: k141_36_37

119. L-phenylalanine reversible transport via proton symport (periplasm)
   H+ [periplasm] + L-Phenylalanine [periplasm] => H+ [cytosol] + L-Phenylalanine [cytosol]
   Genes: k141_36_62

120. Na+/Propionate symporter (periplasm)
   Sodium [periplasm] + Propionate (n-C3:0) [periplasm] => Sodium [cytosol] + Propionate (n-C3:0) [cytosol]
   Genes: k141_14_49

121. L-proline transport via ABC system (periplasm)
   ATP [cytosol] + H2O [cytosol] + L-Proline [periplasm] => ADP [cytosol] + H+ [cytosol] + Phosphate [cytosol] + L-Proline [cytosol]
   Genes: k141_17_157 or k141_25_32 or k141_36_70 or (k141_19_53 and k141_19_55 and k141_8_52) or (k141_10_62 and k141_10_64 and k141_10_65 and k141_10_66 and k141_10_67)

122. L-proline reversible transport via proton symport (periplasm)
   H+ [periplasm] + L-Proline [periplasm] => H+ [cytosol] + L-Proline [cytosol]
   Genes: k141_19_45 or k141_36_62

123. Na+/Proline-L symporter (periplasm)
   Sodium [periplasm] + L-Proline [periplasm] => Sodium [cytosol] + L-Proline [cytosol]
   Genes: k141_14_49

124. Putrescine transport via ABC system (periplasm), EC 3.6.3.31
   ATP [cytosol] + H2O [cytosol] + Putrescine [periplasm] => ADP [cytosol] + H+ [cytosol] + Phosphate [cytosol] + Putrescine [cytosol]
   Genes: k141_14_124 or k141_1_153 or k141_29_11 or (k141_1_153 and k141_36_27) or (k141_1_153 and k141_60_120)

125. Putrescine/ornithine antiporter (periplasm)
   Ornithine [cytosol] + Putrescine [periplasm] <=> Ornithine [periplasm] + Putrescine [cytosol]

126. Ornithine transport via ABC system (periplasm), EC 3.6.3.21
   ATP [cytosol] + H2O [cytosol] + Ornithine [periplasm] => ADP [cytosol] + H+ [cytosol] + Ornithine [cytosol] + Phosphate [cytosol]
   Genes: k141_17_141 or (k141_17_141 and k141_29_4) or (k141_17_141 and k141_29_4 and k141_29_5) or (k141_19_56 and k141_29_4 and k141_8_50 and k141_8_53)

127. Putrescine transport in via proton symport
   H+ [periplasm] + Putrescine [periplasm] => H+ [cytosol] + Putrescine [cytosol]
   Genes: k141_17_173

128. Quinate transport (periplasm)
   Quinate [periplasm] <=> Quinate [cytosol]

129. Quinateproton symport transport
   H+ [periplasm] + Quinate [periplasm] => H+ [cytosol] + Quinate [cytosol]
   Genes: k141_10_58

130. R 3 Hydroxy acid transport diffusion C142   periplasm
   3 hydroxy 5Z 8Z tetradecedienic acid [periplasm] <=> 3 hydroxy 5Z 8Z tetradecedienic acid [cytosol]

131. D-ribose transport via ABC system (periplasm), EC 3.6.3.17
   ATP [cytosol] + H2O [cytosol] + D-Ribose [periplasm] => ADP [cytosol] + H+ [cytosol] + Phosphate [cytosol] + D-Ribose [cytosol]
   Genes: k141_20_32 or (k141_19_68 and k141_20_32) or (k141_19_65 and k141_19_66 and k141_19_67) or (k141_19_65 and k141_19_67 and k141_19_68) or (k141_19_65 and k141_19_67 and k141_20_32) or (k141_19_67 and k141_25_10 and k141_59_141) or (k141_19_65 and k141_19_66 and k141_19_67 and k141_19_68)

132. Salmochelin S4 transport via ABC system periplasm
   ATP [cytosol] + H2O [cytosol] + Salmochelin-S4 [cytosol] => ADP [cytosol] + H+ [cytosol] + Phosphate [cytosol] + Salmochelin-S4 [periplasm]
   Genes: k141_36_38

133. Shikimate transport in via proton symport (periplasm)
   H+ [periplasm] + Shikimate [periplasm] => H+ [cytosol] + Shikimate [cytosol]
   Genes: k141_10_58

134. Sulfite transport via ABC system (periplasm)
   ATP [cytosol] + H2O [cytosol] + Sulfite [periplasm] => ADP [cytosol] + H+ [cytosol] + Phosphate [cytosol] + Sulfite [cytosol]
   Genes: k141_1_153 or (k141_1_153 and k141_60_120)

135. Sucrose transport via PEP:Pyr  (periplasm)
   Phosphoenolpyruvate [cytosol] + Sucrose [periplasm] => Pyruvate [cytosol] + Sucrose 6-phosphate [cytosol]
   Genes: k141_1_19 or k141_22_16

136. Toluene transport via diffusion
   Toluene [periplasm] => Toluene [cytosol]

137. L-tryptophan reversible transport via proton symport (periplasm)
   H+ [periplasm] + L-Tryptophan [periplasm] => H+ [cytosol] + L-Tryptophan [cytosol]
   Genes: k141_36_62

138. L-tyrosine reversible transport via proton symport (periplasm)
   H+ [periplasm] + L-Tyrosine [periplasm] => H+ [cytosol] + L-Tyrosine [cytosol]
   Genes: k141_36_62

139. Uracil transport in via proton symport (periplasm)
   H+ [periplasm] + Uracil [periplasm] => H+ [cytosol] + Uracil [cytosol]
   Genes: k141_40_21 or k141_40_42

140. Urea transport via facilitate diffusion (periplasm)
   Urea [periplasm] <=> Urea [cytosol]
   Genes: k141_1_20

141. Uridine transport in via proton symport (periplasm)
   H+ [periplasm] + Uridine [periplasm] => H+ [cytosol] + Uridine [cytosol]

142. Xanthine transport in via proton symport (periplasm)
   H+ [periplasm] + Xanthine [periplasm] => H+ [cytosol] + Xanthine [cytosol]
   Genes: k141_40_21 or k141_40_42

143. D-xylose transport via ABC system (periplasm)
   ATP [cytosol] + H2O [cytosol] + D-Xylose [periplasm] => ADP [cytosol] + H+ [cytosol] + Phosphate [cytosol] + D-Xylose [cytosol]
   Genes: (k141_20_31 and k141_20_32) or (k141_20_31 and k141_20_32 and k141_20_33)

144. D-xylose transport in via proton symport (periplasm)
   H+ [periplasm] + D-Xylose [periplasm] => H+ [cytosol] + D-Xylose [cytosol]
   Genes: k141_22_17

145. 4-hydroxybenzoate transport out via antiporter
   4-Hydroxybenzoate [cytosol] + H+ [periplasm] => 4-Hydroxybenzoate [periplasm] + H+ [cytosol]

146. UHBZ1t LPAREN pp RPAREN
   4-Hydroxybenzoate [periplasm] + H+ [periplasm] => 4-Hydroxybenzoate [cytosol] + H+ [cytosol]
   Genes: k141_60_63

147. Autoinducer-2 ABC transporter
   ATP [cytosol] + H2O [cytosol] + (2R,4S)-2-methyl-2,3,3,4-tetrahydroxytetrahydrofuran [periplasm] => ADP [cytosol] + H+ [cytosol] + (2R,4S)-2-methyl-2,3,3,4-tetrahydroxytetrahydrofuran [cytosol] + Phosphate [cytosol]
   Genes: k141_10_64 and k141_19_68

148. Quorum signal AI-2 exporter
   (2R,4S)-2-methyl-2,3,3,4-tetrahydroxytetrahydrofuran [cytosol] => (2R,4S)-2-methyl-2,3,3,4-tetrahydroxytetrahydrofuran [periplasm]

149. L-alanine transport via ABC system (periplasm)
   L-Alanine [periplasm] + ATP [cytosol] + H2O [cytosol] => ADP [cytosol] + L-Alanine [cytosol] + H+ [cytosol] + Phosphate [cytosol]
   Genes: (k141_10_64 and k141_10_65) or (k141_10_62 and k141_10_64 and k141_10_65 and k141_10_66 and k141_10_67)

150. L-alanine export via facilited diffusion
   L-Alanine [cytosol] => L-Alanine [periplasm]

151. L-alanine transport in via proton symport (periplasm)
   L-Alanine [periplasm] + H+ [periplasm] => L-Alanine [cytosol] + H+ [cytosol]
   Genes: k141_36_58

152. L-arabinose transport via ABC system (periplasm), EC 3.6.3.17
   L-Arabinose [periplasm] + ATP [cytosol] + H2O [cytosol] => ADP [cytosol] + L-Arabinose [cytosol] + H+ [cytosol] + Phosphate [cytosol]
   Genes: k141_19_66 or k141_20_32 or k141_20_35

153. L-arabinose transport via proton antiport (periplasm)
   L-Arabinose [cytosol] + H+ [periplasm] => L-Arabinose [periplasm] + H+ [cytosol]

154. L-arabinose transport via proton symport (periplasm)
   L-Arabinose [periplasm] + H+ [periplasm] => L-Arabinose [cytosol] + H+ [cytosol]
   Genes: k141_22_17

155. Arginine/agmatine antiport (periplasm)
   Agmatine [cytosol] + L-Arginine [periplasm] <=> Agmatine [periplasm] + L-Arginine [cytosol]

156. L-arginine transport out via proton antiport (cytoplasm to periplasm)
   L-Arginine [cytosol] + H+ [periplasm] => L-Arginine [periplasm] + H+ [cytosol]

157. L-arginine transport via ABC system (periplasm), EC 3.6.3.21
   L-Arginine [periplasm] + ATP [cytosol] + H2O [cytosol] => ADP [cytosol] + L-Arginine [cytosol] + H+ [cytosol] + Phosphate [cytosol]
   Genes: k141_17_141 or (k141_17_141 and k141_29_4) or (k141_29_4 and k141_8_53) or (k141_17_141 and k141_29_4 and k141_29_5) or (k141_19_53 and k141_19_55 and k141_8_52) or (k141_19_56 and k141_59_53 and k141_8_53) or (k141_29_5 and k141_59_53 and k141_8_53)

158. L lysine transport in via proton symport  periplasm
   L-Arginine [periplasm] + H+ [periplasm] => L-Arginine [cytosol] + H+ [cytosol]
   Genes: k141_59_38

159. Arsenate reversible transport via symport (periplasm)
   Arsenate [periplasm] + H+ [periplasm] => Arsenate [cytosol] + H+ [cytosol]
   Genes: k141_40_27

160. Arsenate transporter via sodium antiport (periplasm)
   Arsenate [cytosol] + Sodium [periplasm] => Arsenate [periplasm] + Sodium [cytosol]
   Genes: k141_1_164

161. Choline transport via ABC system (periplasm)
   ATP [cytosol] + Choline [periplasm] + H2O [cytosol] => ADP [cytosol] + Choline [cytosol] + H+ [cytosol] + Phosphate [cytosol]
   Genes: k141_59_145

162. Choline transport via proton antiport (periplasm)
   Choline [cytosol] + H+ [periplasm] => Choline [periplasm] + H+ [cytosol]

163. Chromate transport via ABC system (periplasm)
   ATP [cytosol] + Chromate [periplasm] + H2O [cytosol] => ADP [cytosol] + Chromate [cytosol] + H+ [cytosol] + Phosphate [cytosol]
   Genes: k141_1_153 or (k141_1_153 and k141_60_120)

164. Chromate transport out via proton antiport (cytoplasm to periplasm)
   Chromate [cytosol] + H+ [periplasm] => Chromate [periplasm] + H+ [cytosol]

165. L-cysteine export via ABC system (cytoplasm to periplasm), EC 3.6.3.21
   ATP [cytosol] + L-Cysteine [cytosol] + H2O [cytosol] => ADP [cytosol] + L-Cysteine [periplasm] + H+ [cytosol] + Phosphate [cytosol]
   Genes: k141_25_16 or (k141_25_16 and k141_36_37) or (k141_25_16 and k141_40_47)

166. L-cysteine uptake via ABC system (periplasm), EC 3.6.3.21
   ATP [cytosol] + L-Cysteine [periplasm] + H2O [cytosol] => ADP [cytosol] + L-Cysteine [cytosol] + H+ [cytosol] + Phosphate [cytosol]
   Genes: (k141_29_5 and k141_8_50 and k141_8_51) or (k141_8_50 and k141_8_51 and k141_8_53)

167. D-arabinose transport via ABC system (periplasm)
   D Arabinose [periplasm] + ATP [cytosol] + H2O [cytosol] => ADP [cytosol] + D Arabinose [cytosol] + H+ [cytosol] + Phosphate [cytosol]
   Genes: k141_20_32 or k141_20_35

168. D-arabinose transport via proton antiport (periplasm)
   D Arabinose [cytosol] + H+ [periplasm] => D Arabinose [periplasm] + H+ [cytosol]

169. D-arabinose transport via proton symport (periplasm)
   D Arabinose [periplasm] + H+ [periplasm] => D Arabinose [cytosol] + H+ [cytosol]
   Genes: k141_22_17

170. Glycine betaine transport via ABC system (periplasm)
   ATP [cytosol] + Glycine betaine [periplasm] + H2O [cytosol] => ADP [cytosol] + Glycine betaine [cytosol] + H+ [cytosol] + Phosphate [cytosol]
   Genes: k141_25_32 or k141_59_145

171. Glycine betaine transport via proton antiport (periplasm)
   Glycine betaine [cytosol] + H+ [periplasm] => Glycine betaine [periplasm] + H+ [cytosol]

172. Glycine betaine transport via proton symport (periplasm)
   Glycine betaine [periplasm] + H+ [periplasm] => Glycine betaine [cytosol] + H+ [cytosol]
   Genes: k141_19_45

173. Glycine transport in via proton symport (periplasm)
   Glycine [periplasm] + H+ [periplasm] => Glycine [cytosol] + H+ [cytosol]
   Genes: k141_36_58

174. Glycine transport via facillitated diffusion
   Glycine [cytosol] <=> Glycine [periplasm]
   Genes: k141_1_20

175. Glutathione export via ABC system (cytoplasm to periplasm)
   ATP [cytosol] + Reduced glutathione [cytosol] + H2O [cytosol] => ADP [cytosol] + Reduced glutathione [periplasm] + H+ [cytosol] + Phosphate [cytosol]
   Genes: k141_25_16 or k141_36_37 or (k141_25_16 and k141_36_37) or (k141_25_16 and k141_40_47)

176. Reduced glutathione via ABC system (periplasm)
   ATP [cytosol] + Reduced glutathione [periplasm] + H2O [cytosol] => ADP [cytosol] + Reduced glutathione [cytosol] + H+ [cytosol] + Phosphate [cytosol]
   Genes: (k141_60_101 and k141_60_54 and k141_60_55) or (k141_60_101 and k141_60_54 and k141_60_55 and k141_60_56)

177. L-isoleucine transport via ABC system (periplasm)
   ATP [cytosol] + H2O [cytosol] + L-Isoleucine [periplasm] => ADP [cytosol] + H+ [cytosol] + L-Isoleucine [cytosol] + Phosphate [cytosol]
   Genes: (k141_10_64 and k141_10_65) or (k141_10_64 and k141_10_65 and k141_10_67) or (k141_19_53 and k141_19_55 and k141_8_52)

178. L-isoleucine transport out via proton antiport (periplasm)
   H+ [periplasm] + L-Isoleucine [cytosol] => H+ [cytosol] + L-Isoleucine [periplasm]
   Genes: k141_39_38

179. L-isoleucine reversible transport via proton symport (periplasm)
   H+ [periplasm] + L-Isoleucine [periplasm] => H+ [cytosol] + L-Isoleucine [cytosol]
   Genes: k141_59_121

180. Lactose transport via proton aniport (periplasm)
   H+ [periplasm] + Lactose [cytosol] => H+ [cytosol] + Lactose [periplasm]

181. Lactose transport via proton symport (periplasm)
   H+ [periplasm] + Lactose [periplasm] => H+ [cytosol] + Lactose [cytosol]
   Genes: k141_8_23

182. L-leucine transport via ABC system (periplasm)
   ATP [cytosol] + H2O [cytosol] + L-Leucine [periplasm] => ADP [cytosol] + H+ [cytosol] + L-Leucine [cytosol] + Phosphate [cytosol]
   Genes: (k141_10_64 and k141_10_65) or (k141_10_64 and k141_10_65 and k141_10_67) or (k141_19_53 and k141_19_55 and k141_8_52) or (k141_10_62 and k141_10_64 and k141_10_65 and k141_10_66 and k141_10_67)

183. L-leucine transport out via proton antiport (periplasm)
   H+ [periplasm] + L-Leucine [cytosol] => H+ [cytosol] + L-Leucine [periplasm]
   Genes: k141_39_38

184. L-leucine reversible transport via proton symport (periplasm)
   H+ [periplasm] + L-Leucine [periplasm] => H+ [cytosol] + L-Leucine [cytosol]
   Genes: k141_59_121

185. L-methionine transport via ABC system (periplasm)
   ATP [cytosol] + H2O [cytosol] + L-Methionine [periplasm] => ADP [cytosol] + H+ [cytosol] + L-Methionine [cytosol] + Phosphate [cytosol]
   Genes: (k141_37_7 and k141_37_8) or (k141_37_8 and k141_37_9) or (k141_19_53 and k141_19_55 and k141_8_52)

186. L-methionine tranport out via proton antiport (periplasm)
   H+ [periplasm] + L-Methionine [cytosol] => H+ [cytosol] + L-Methionine [periplasm]
   Genes: k141_39_38

187. Manganese transport in via permease (no H+)
   Manganese [cytosol] => Manganese [periplasm]
   Genes: k141_1_41

188. Manganese (Mn+2) transport in via proton symport (periplasm)
   H+ [periplasm] + Manganese [periplasm] => H+ [cytosol] + Manganese [cytosol]
   Genes: k141_17_61 or k141_25_5

189. Spermidine transport via ABC system (periplasm), EC 3.6.3.31
   ATP [cytosol] + H2O [cytosol] + Spermidine [periplasm] => ADP [cytosol] + H+ [cytosol] + Phosphate [cytosol] + Spermidine [cytosol]
   Genes: k141_14_124 or k141_1_153 or (k141_1_153 and k141_36_27) or (k141_1_153 and k141_60_120)

190. Spermidine transport out via proton antiport (periplasm)
   H+ [periplasm] + Spermidine [cytosol] => H+ [cytosol] + Spermidine [periplasm]

191. L-threonine transport via ABC system (periplasm)
   ATP [cytosol] + H2O [cytosol] + L-Threonine [periplasm] => ADP [cytosol] + H+ [cytosol] + Phosphate [cytosol] + L-Threonine [cytosol]
   Genes: k141_10_64 and k141_10_65

192. L-threonine efflux transport via proton antiport (periplasm)
   H+ [periplasm] + L-Threonine [cytosol] => H+ [cytosol] + L-Threonine [periplasm]
   Genes: k141_39_34

193. L-valine transport via ABC system (periplasm)
   ATP [cytosol] + H2O [cytosol] + L-Valine [periplasm] => ADP [cytosol] + H+ [cytosol] + Phosphate [cytosol] + L-Valine [cytosol]
   Genes: (k141_10_64 and k141_10_65) or (k141_10_64 and k141_10_65 and k141_10_67) or (k141_19_53 and k141_19_55 and k141_8_52)

194. L-valine transport out via proton antiport (periplasm)
   H+ [periplasm] + L-Valine [cytosol] => H+ [cytosol] + L-Valine [periplasm]
   Genes: k141_39_38

195. L-valine reversible transport via proton symport (periplasm)
   H+ [periplasm] + L-Valine [periplasm] => H+ [cytosol] + L-Valine [cytosol]
   Genes: k141_59_121

Subsystem: Transport, Inner Membrane